Organism: Homo sapiens
Category: Metabolic

Description
A triglyceride (TG, triacylglycerol, TAG, or triacylglyceride) is an ester derived from glycerol and three fatty acids. Triglycerides are the main constituents of body fat in humans and other animals, as well as vegetable fat. They are also present in the blood to enable the bidirectional transference of adipose fat and blood glucose from the liver, and are a major component of human skin oils. (Wikipedia) De novo biosynthesis of triglycerides is also known as the phosphatidic acid pathway, and it is mainly associated with the liver and adipose tissue. All membrane-localized enzymes are coloured dark green in the image. First, dihydroxyacetone phosphate (or glycerone phosphate) from glycolysis is used by the cytosolic enzyme glycerol-3-phosphate dehydrogenase [NAD(+)] to synthesize sn-glycerol 3-phosphate. Second, the mitochondrial outer membrane enzyme glycerol-3-phosphate acyltransferase esterifies an acyl-group to the sn-1 position of sn-glycerol 3-phosphate to form 1-acyl-sn-glycerol 3-phosphate (lysophosphatidic acid or LPA). The next three steps are localized to the endoplasmic reticulum membrane. The enzyme 1-acyl-sn-glycerol-3-phosphate acyltransferase converts LPA into phosphatidic acid (1,2-diacyl-sn-glycerol 3-phosphate) by esterifying an acyl-group to the sn-2 position of the glycerol backbone. Next, magnesium-dependent phosphatidate phosphatase catalyzes the conversion of phosphatidic acid into diacylglycerol. Last, the enzyme diacylglycerol O-acyltransferase synthesizes triacylglycerol from diacylglycerol and a fatty acyl-CoA.

Proteins
Glycerol-3-phosphate acyltransferase 1, mitochondrial (GPAM, Q9HCL2); Glycerol-3-phosphate dehydrogenase [NAD(+)], cytoplasmic (GPD1, P21695); 1-acyl-sn-glycerol-3-phosphate acyltransferase alpha (AGPAT1, Q99943); Diacylglycerol O-acyltransferase 1 (DGAT1, O75907); Phosphatidate phosphatase LPIN1 (LPIN1, Q14693)

Metabolites
Arachidonyl-CoA; Coenzyme A; DG(22:1(13Z)/14:0/0:0); Dihydroxyacetone phosphate; Erucoyl-CoA; Glycerol 3-phosphate; Hydrogen Ion; LPA(22:1(13Z)/0:0); NAD; NADH; PA(22:1(13Z)/14:0); Phosphate; TG(22:1(13Z)/14:0/20:4(5Z,8Z,11Z,14Z)); Tetradecanoyl-CoA; Water

Steps
1. NADH + Dihydroxyacetone phosphate + Hydrogen Ion => NAD + Glycerol 3-phosphate; enzyme: Glycerol-3-phosphate dehydrogenase [NAD(+)], cytoplasmic (GPD1)
2. Glycerol 3-phosphate + Erucoyl-CoA => Coenzyme A + LPA(22:1(13Z)/0:0); enzyme: Glycerol-3-phosphate acyltransferase 1, mitochondrial (GPAM)
3. LPA(22:1(13Z)/0:0) + Tetradecanoyl-CoA => Coenzyme A + PA(22:1(13Z)/14:0); enzyme: 1-acyl-sn-glycerol-3-phosphate acyltransferase alpha (AGPAT1)
4. PA(22:1(13Z)/14:0) + Water => Phosphate + DG(22:1(13Z)/14:0/0:0); enzyme: Phosphatidate phosphatase LPIN1 (LPIN1)
5. Arachidonyl-CoA + DG(22:1(13Z)/14:0/0:0) => Coenzyme A + TG(22:1(13Z)/14:0/20:4(5Z,8Z,11Z,14Z)); enzyme: Diacylglycerol O-acyltransferase 1 (DGAT1)

Linked pathways
Glycolysis via Dihydroxyacetone phosphate

References
PMID 18238778, PMID 21873652, PMID 16214399, PMID 8944226, PMID 24549054, PMID 7772607, PMID 14702039, PMID 17974005

Pathway: De Novo Triacylglycerol Biosynthesis TG(22:1(13Z)/14:0/20:4(5Z,8Z,11Z,14Z)) (SMP0023403, PW024278)